aspartatedegradationII, glutamatedegradationII, TCAcyclevariationIV in an organism or community that the file does not name
Subsystem of Core_model_1_0_0_alpha (Subasree514/Flux_Simulations), a genome-scale metabolic model of an organism or community that the file does not name. It holds 4 reactions.

1. ASPAMINOTRANS-RXN:Aspartate aminotransferase, EC 2.6.1.1
   2-KETOGLUTARATE + L-ASPARTATE ⇌ L-Glutamate + OXALACETIC_ACID  (cytoplasm)

2. ASPAMINOTRANS-RXN:Aspartate aminotransferase, EC 2.6.1.1
   L-ASPARTATE + 2-KETOGLUTARATE ⇌ L-Glutamate + OXALACETIC_ACID  (mitochondrion)

3. ASPAMINOTRANS-RXN:Aspartate aminotransferase, EC 2.6.1.1
   L-ASPARTATE + 2-KETOGLUTARATE ⇌ OXALACETIC_ACID + L-Glutamate  (plastid)

4. ASPAMINOTRANS-RXN:Aspartate aminotransferase, EC 2.6.1.1
   L-ASPARTATE + 2-KETOGLUTARATE ⇌ OXALACETIC_ACID + L-Glutamate  (peroxisome)